A KEGG organism pathway
Organism: Burkholderia mallei SAVP1 (Prokaryotes > Bacteria > Betaproteobacteria > Burkholderia)
Projected from a reference pathway through KEGG orthologs, so not all of it need apply to this organism.

## Genes
- mutS (BMASAVP1_A2173): DNA mismatch repair protein MutS [K03555]
- mutL (BMASAVP1_A0514): DNA mismatch repair protein MutL [K03572]
- uvrD (BMASAVP1_A1461): DNA helicase II [K03657; EC 5.6.2.4]
- xseA (BMASAVP1_A0567): exodeoxyribonuclease VII, large subunit [K03601; EC 3.1.11.6]
- xseB (BMASAVP1_1510): exonuclease VII, small subunit [K03602; EC 3.1.11.6]
- recJ (BMASAVP1_A2205): single-stranded-DNA-specific exonuclease RecJ [K07462; EC 3.1.-.-]
- ssb (BMASAVP1_A0061): single-strand binding protein [K03111]
- dnaE1 (BMASAVP1_A1044): DNA polymerase III, alpha subunit, form 1 [K02337; EC 2.7.7.7]
- dnaN (BMASAVP1_A2849): DNA polymerase III, beta subunit [K02338; EC 2.7.7.7]
- BMASAVP1_A1851: putative DNA polymerase III, subunit gamma [K02343; EC 2.7.7.7]
- holA (BMASAVP1_A0368): DNA polymerase III, delta subunit [K02340; EC 2.7.7.7]
- holB (BMASAVP1_A1915): DNA polymerase III, delta prime subunit [K02341; EC 2.7.7.7]
- dnaQ (BMASAVP1_A1272): DNA polymerase III, epsilon subunit [K02342; EC 2.7.7.7]
- BMASAVP1_A2338: putative DNA polymerase III, chi subunit [K02339; EC 2.7.7.7]
- ligA (BMASAVP1_A2062): DNA ligase, NAD-dependent [K01972; EC 6.5.1.2]
- BMASAVP1_A1973: gp27 [K06223; EC 2.1.1.72]

The pathway described above: Mismatch repair - Burkholderia mallei SAVP1
KEGG pathway bmv03430
Class: Genetic Information Processing > Replication and repair
